# Carbapenem biosynthesis - Prochlorococcus marinus AS9601
KEGG pathway pmb00332
Organism: Prochlorococcus marinus AS9601 (Prokaryotes > Bacteria > Cyanobacteriota > Prochlorococcus)
Projected from a reference pathway through KEGG orthologs, so not all of it need apply to this organism.
Class: Metabolism > Biosynthesis of other secondary metabolites

Carbapenems are broad-spectrum beta-lactam antibiotics, which are often considered as the antibiotics of last resort. A naturally occurring carbapenem, thienamycin, was first discovered in Streptomyces cattleya. This diagram shows how a simple carbapenem, carbapenem-3-carboxylate, is synthesized from malonyl-CoA and pyrroline-5-carboxylate. For structurally complex carbapenems, such as thienamycin, olivanic acid, epi-thienamycin and carbapenems of the OA-6129 group, uncertainty remains about the mechanism and timing for the inversion of the C-5 carbapenam bridgehead, the desaturation of the C-2/C-3 bond and the attachment of the C-2 and C-6 side chains.

Reactions:
* L-Glutamate => L-Glutamyl 5-phosphate. ATP + L-Glutamate <=> ADP + L-Glutamyl 5-phosphate (R00239, EC 2.7.2.11). Catalysed by glutamate 5-kinase: proB (A9601_08521).
* L-Glutamyl 5-phosphate => L-Glutamate 5-semialdehyde. L-Glutamate 5-semialdehyde + Orthophosphate + NADP+ <=> L-Glutamyl 5-phosphate + NADPH + H+ (R03313, EC 1.2.1.41). Catalysed by glutamate-5-semialdehyde dehydrogenase: proA (A9601_06461).
